Reactions with no subsystem in an organism or community that the file does not name (part 1 of 2)
Subsystem of 2014_08_09_imbalanced_rxns (marichards/methanococcus), a genome-scale metabolic model of an organism or community that the file does not name. It holds 207 reactions and 107 genes.

1. aminopeptidase (rxn12636_c0)
   H + H2O + met-L-ala-L <=> L-Methionine + L-Alanine  (cytosol)
   Genes: mmp1204 or mmp1444

2. aminopeptidase (rxn12644_c0)
   H2O + ala-L-Thr-L <=> L-Alanine + L-Threonine  (cytosol)
   Genes: mmp1204 or mmp1444

3. aminopeptidase (rxn12640_c0)
   H2O + ala-L-glu-L <=> L-Alanine + L-Glutamate  (cytosol)
   Genes: mmp1204 or mmp1444

4. aminopeptidase (rxn12641_c0), EC 3.4.13.18
   H2O + L-alanylglycine <=> L-Alanine + Glycine  (cytosol)
   Genes: mmp1204 or mmp1444

5. aminopeptidase (rxn12637_c0), EC 3.4.13.18
   H2O + gly-asp-L <=> L-Aspartate + Glycine  (cytosol)
   Genes: mmp1204 or mmp1444

6. Gly-Cys aminopeptidase (rxn12844_c0), EC 3.4.11.2
   H2O + Gly-Cys <=> Glycine + L-Cysteine  (cytosol)
   Genes: mmp1204 or mmp1444

7. aminopeptidase (rxn12645_c0)
   H2O + gly-asn-L <=> Glycine + L-Asparagine  (cytosol)
   Genes: mmp1204 or mmp1444

8. Gly-Leu aminopeptidase (rxn12845_c0), EC 3.4.11.2
   H2O + Gly-Leu <=> Glycine + L-Leucine  (cytosol)
   Genes: mmp1204 or mmp1444

9. aminopeptidase (rxn12646_c0), EC 3.4.13.18
   H2O + Gly-Gln <=> Glycine + L-Glutamine  (cytosol)
   Genes: mmp1204 or mmp1444

10. Gly-Phe aminopeptidase (rxn12846_c0), EC 3.4.11.2
   H2O + Gly-Phe <=> Glycine + L-Phenylalanine  (cytosol)
   Genes: mmp1204 or mmp1444

11. aminopeptidase (rxn12634_c0)
   H2O + gly-glu-L <=> Glycine + L-Glutamate  (cytosol)
   Genes: mmp1204 or mmp1444

12. Gly-Try aminopeptidase (rxn12847_c0), EC 3.4.11.2
   H2O + Gly-Tyr <=> Glycine + L-Tyrosine  (cytosol)
   Genes: mmp1204 or mmp1444

13. aminopeptidase (rxn12635_c0), EC 3.4.13.18
   H2O + Gly-Met <=> L-Methionine + Glycine  (cytosol)
   Genes: mmp1204 or mmp1444

14. acetyl-phosphate ammonia:thioredoxin disulfide (rxn11676_c0), EC 1.21.4.2
   2 H + Reduced thioredoxin + Phosphate + Glycine => Oxidized thioredoxin + H2O + NH3 + Acetylphosphate  (cytosol)

15. Hydrogenobyrinate  <=> Hydrogenobyrinate a,c diamide (rxn11544_c0)
   H2O + 2 ATP + 2 L-Glutamine + Hydrogenobyrinate <=> 2 ADP + PPi + 2 L-Glutamate + Hydrogenobyrinate_diamide  (cytosol)
   Genes: mmp1478 or mmp1477 or mmp0028

16. 4-Hydroxy-L-glutamate:2-oxoglutarate aminotransferase (rxn02339_c0), EC 2.6.1.23
   2-Oxoglutarate + 4-Hydroxy-L-glutamate <=> L-Glutamate + 4-Hydroxy-2-oxoglutarate  (cytosol)
   Genes: mmp1396 or mmp1216 or mmp1072

17. LL-2,6-diaminoheptanedioate:2-oxoglutarate aminotransferase (rxn07741_c0)
   H + H2O + L-Glutamate + tetrahydrodipicolinate <=> LL-2_6-Diaminopimelate + 2-oxoglutarate  (cytosol)
   Genes: mmp1527

18. aminopeptidase (rxn12639_c0), EC 3.4.13.18
   H2O + Ala-Gln <=> L-Alanine + L-Glutamine  (cytosol)
   Genes: mmp1204 or mmp1444

19. aminopeptidase (rxn12633_c0), EC 3.4.13.18
   H2O + ala-L-asp-L <=> L-Alanine + L-Aspartate  (cytosol)
   Genes: mmp1204 or mmp1444

20. aminopeptidase (rxn12642_c0), EC 3.4.13.18
   H2O + Ala-His <=> L-Alanine + L-Histidine  (cytosol)
   Genes: mmp1204 or mmp1444

21. NCAIR synthetase and NCAIR mutase (rxn05229_c0)
   ATP + AIR + H2CO3 => H + Phosphate + 5'-Phosphoribosyl-4-carboxy-5-aminoimidazole + ADP  (cytosol)
   Genes: mmp0282

22. isohexadecanoyl-phosphatidate cytidylyltransferase (rxn10225_c0), EC 2.7.7.41
   1_2-diisohexadecanoyl-sn-glycerol_3-phosphate + CTP <=> CDP-1_2-diisohexadecanoylglycerol + PPi  (cytosol)
   Genes: mmp1698

23. isohexadecanoyl-CDPdiacylglycerol-serine O-phosphatidyltransferase (rxn10231_c0), EC 2.7.8.8
   L-Serine + CDP-1_2-diisohexadecanoylglycerol => H + CMP + Diisohexadecanoylphosphatidylserine  (cytosol)
   Genes: mmp1171

24. D-Glucose-6-phosphate ketol-isomerase (rxn00558_c0), EC 5.3.1.9
   D-glucose-6-phosphate <=> D-fructose-6-phosphate  (cytosol)
   Genes: mmp1295

25. ADP:D-fructose-6-phosphate 1-phosphotransferase (rxn04043_c0), EC 2.7.1.146
   ADP + D-fructose-6-phosphate <=> D-fructose-1_6-bisphosphate + AMP  (cytosol)
   Genes: mmp1296

26. NAD kinase (dTTP) (rxn10060_c0), EC 2.7.1.23
   NAD + TTP <=> NADP + dTDP  (cytosol)
   Genes: mmp1489

27. myristoyl-lipoteichoic acid synthesis (n=24), linked, N-acetylglucosamine substituted (rxn10308_c0), EC 2.7.8.-
   Myristoyllipoteichoic_acid_n=24__linked__unsubstituted + 24 UDP-N-acetylglucosamine <=> 24 UDP + Myristoyllipoteichoic_acid_n=24__linked__N-acetyl-D-glucosamine  (cytosol)
   Genes: mmp1423

28. FACOAL150(ISO) (rxn05249_c0), EC 6.2.1.3
   H + CoA + ATP + fa3 => PPi + AMP + Iso C150 CoA C36H60N7O17P3S1  (cytosol)
   Genes: mmp0566

29. Undecaprenyl-diphospho-N-acetylmuramoyl-(N-acetylglucosamine)- (rxn03409_c0), EC 6.3.1.2
   ATP + NH3 + Undecaprenyl-diphospho-N-acetylmuramoyl-N-acetylglucosamine-L-ala-D-glu-meso-2-6-diaminopimeloyl-D-ala-D-ala => H + Phosphate + ADP + Undecaprenyl-diphospho-N-acetylmuramoyl-N-acetylglucosamine-L-alanyl-D-glutaminyl-meso-2_6-diaminopimeloyl-D-alanyl-D-alanine  (cytosol)
   Genes: mmp1206

30. Protein biosynthesis (rxn13782_c0)
   => Protein_biosynthesis  (cytosol)
   Genes: mmp1060 and mmp0326 and mmp0946 and mmp0575 and mmp0397 and mmp1592 and mmp1255 and mmp1011 and mmp1026 and mmp1474 and mmp0697 and mmp1510 and mmp0263 and mmp1614 and mmp0584 and mmp1496 and mmp0414 and mmp1616

31. anteisoheptadecanoyl-lipoteichoic acid synthesis (n=24), linked, N-acetylglucosamine substituted (rxn10311_c0), EC 2.7.8.-
   24 UDP-N-acetylglucosamine + Anteisoheptadecanoyllipoteichoic_acid_n=24__linked__unsubstituted <=> 24 UDP + Anteisoheptadecanoyllipoteichoic_acid_n=24__linked__N-acetyl-D-glucosamine  (cytosol)
   Genes: mmp1423

32. 2-Acetolactate carboxy-lyase (rxn02113_c0), EC 4.1.1.5
   H + ALCTT => CO2 + ACTN  (cytosol)
   Genes: mmp0613

33. DNA replication (rxn13783_c0)
   => DNA_replication  (cytosol)
   Genes: (mmp0402 or mmp1397) and mmp1516 and mmp0594 and mmp0956 and mmp1286 and mmp0970

34. succinate dehyrdogenase (rxn10126_c0)
   Ubiquinone-8 + FADH2 => FAD + Ubiquinol-8  (cytosol)
   Genes: mmp1277 and mmp1067

35. CDP-diacylglycerol synthetase (n-C14:1) (rxn08308_c0), EC 2.7.7.41
   CTP + 1_2-ditetradec-7-enoyl-sn-glycerol_3-phosphate <=> PPi + CDP-1_2-ditetradec-7-enoylglycerol  (cytosol)
   Genes: mmp1698

36. Phosphatidylserine syntase (n-C14:1) (rxn09207_c0), EC 2.7.8.8
   L-Serine + CDP-1_2-ditetradec-7-enoylglycerol => H + CMP + phosphatidylserine_ditetradec-7-enoyl  (cytosol)
   Genes: mmp1171

37. 2-Acetolactate methylmutase (rxn02187_c0), EC 5.4.99.3
   ALCTT <=> 2-Oxo-3-hydroxyisovalerate  (cytosol)
   Genes: mmp0654

38. CDP-diacylglycerol synthetase (n-C16:0) (rxn08309_c0), EC 2.7.7.41
   CTP + 1_2-dihexadecanoyl-sn-glycerol_3-phosphate <=> PPi + CDP-1_2-dihexadecanoylglycerol  (cytosol)
   Genes: mmp1698

39. Phosphatidylserine syntase (n-C16:0) (rxn09208_c0), EC 2.7.8.8
   L-Serine + CDP-1_2-dihexadecanoylglycerol => H + CMP + phosphatidylserine_dihexadecanoyl  (cytosol)
   Genes: mmp1171

40. CDP-diacylglycerol synthetase (n-C18:1) (rxn08312_c0), EC 2.7.7.41
   CTP + 1_2-dioctadec-11-enoyl-sn-glycerol_3-phosphate <=> PPi + CDP-1_2-dioctadec-11-enoylglycerol  (cytosol)
   Genes: mmp1698

41. Phosphatidylserine syntase (n-C18:1) (rxn09211_c0), EC 2.7.8.8
   L-Serine + CDP-1_2-dioctadec-11-enoylglycerol => H + CMP + phosphatidylserine_dioctadec-11-enoyl  (cytosol)
   Genes: mmp1171

42. isohexadecanoyl-lipoteichoic acid synthesis (n=24), linked, N-acetylglucosamine substituted (rxn10315_c0), EC 2.7.8.-
   24 UDP-N-acetylglucosamine + Isohexadecanoyllipoteichoic_acid_n=24__linked__unsubstituted <=> 24 UDP + Isohexadecanoyllipoteichoic_acid_n=24__linked__N-acetyl-D-glucosamine  (cytosol)
   Genes: mmp1423

43. stearoyl-lipoteichoic acid synthesis (n=24), linked, N-acetylglucosamine substituted (rxn10309_c0), EC 2.7.8.-
   24 UDP-N-acetylglucosamine + Stearoyllipoteichoic_acid_n=24__linked__unsubstituted <=> 24 UDP + Stearoyllipoteichoic_acid_n=24__linked__N-acetyl-D-glucosamine  (cytosol)
   Genes: mmp1423

44. FACOAL160(ISO) (rxn05250_c0), EC 6.2.1.3
   H + CoA + ATP + fa6 => PPi + AMP + Iso C160 CoA C37H62N7O17P3S1  (cytosol)
   Genes: mmp0566

45. Dihydrolipoamide:NAD+ oxidoreductase (rxn01241_c0), EC 1.8.1.4
   NAD + Dihydrolipoamide <=> H + NADH + Lipoamide  (cytosol)
   Genes: mmp1332

46. hydrogen peroxide reductase (thioredoxin) (rxn09296_c0), EC 1.11.1.-
   Reduced thioredoxin + H2O2 => Oxidized thioredoxin + 2 H2O  (cytosol)
   Genes: mmp1635 or mmp0958

47. isotetradecanoyl-phosphatidate cytidylyltransferase (rxn10222_c0), EC 2.7.7.41
   CTP + 1_2-diisotetradecanoyl-sn-glycerol_3-phosphate <=> PPi + CDP-1_2-diisotetradecanoylglycerol  (cytosol)
   Genes: mmp1698

48. isotetradecanoyl-CDPdiacylglycerol-serine O-phosphatidyltransferase (rxn10228_c0), EC 2.7.8.8
   L-Serine + CDP-1_2-diisotetradecanoylglycerol => H + CMP + Diisotetradecanoylphosphatidylserine  (cytosol)
   Genes: mmp1171

49. Formylmethanofuran:(NAD) oxidoreductase (rxn11938_c0), EC 1.2.99.5
   H2O + Formylmethanofuran + Fdox*1 <=> H + CO2 + Methanofuran + Fdred*1  (cytosol)
   Genes: ((mmp1249 or mmp0070) and mmp1247) or (mmp0510 and mmp0510 and (mmp0511 or mmp0512)) or ((mmp0509 or mmp1248))

50. RNA transcription (rxn13784_c0)
   => RNA_transcription  (cytosol)
   Genes: mmp1526 and mmp0323

51. FACOAL170(ISO) (rxn05252_c0), EC 6.2.1.3
   H + CoA + ATP + fa11 => PPi + AMP + Iso C170 CoA C38H64N7O17P3S1  (cytosol)
   Genes: mmp0566

52. isoheptadecanoyl-1-acylglycerol-3-phosphate O-acyltransferase (rxn10214_c0), EC 2.3.1.51
   Iso C170 CoA C38H64N7O17P3S1 + 1-isoheptadecanoyl-sn-glycerol_3-phosphate => CoA + 1_2-diisoheptadecanoyl-sn-glycerol_3-phosphate  (cytosol)

53. isoheptadecanoyl-phosphatidate cytidylyltransferase (rxn10220_c0), EC 2.7.7.41
   CTP + 1_2-diisoheptadecanoyl-sn-glycerol_3-phosphate <=> PPi + CDP-1_2-diisoheptadecanoylglycerol  (cytosol)
   Genes: mmp1698

54. isoheptadecanoyl-CDPdiacylglycerol-serine O-phosphatidyltransferase (rxn10226_c0), EC 2.7.8.8
   L-Serine + CDP-1_2-diisoheptadecanoylglycerol => H + CMP + Diisoheptadecanoylphosphatidylserine  (cytosol)
   Genes: mmp1171

55. isoheptadecanoyl-phosphatidylserine decarboxylase (rxn10232_c0), EC 4.1.1.65
   2 H + Diisoheptadecanoylphosphatidylserine => CO2 + Diisoheptadecanoylphosphatidylethanolamine  (cytosol)

56. isoheptadecanoyl-CDPdiacylglycerol:sn-glycerol-3-phosphate 3-phosphatidyltransferase (rxn10259_c0), EC 2.7.8.5
   CDP-1_2-diisoheptadecanoylglycerol + Glycerol-3-phosphate => CMP + Diisoheptadecanoylphosphatidylglycerophosphate  (cytosol)

57. isoheptadecanoyl-Phosphatidylglycerophosphate phosphohydrolase (rxn10265_c0), EC 3.1.3.27
   H2O + Diisoheptadecanoylphosphatidylglycerophosphate => H + Phosphate + Diisoheptadecanoylphosphatidylglycerol  (cytosol)
   Genes: mmp1631

58. isoheptadecanoyl-cardiolipin synthase (rxn10337_c0)
   2 Diisoheptadecanoylphosphatidylglycerol => Glycerol + Isoheptadecanoylcardiolipin_B._subtilis  (cytosol)

59. isoheptadecanoyl-glycerol-3-phosphate O-acyltransferase (rxn10205_c0), EC 2.3.1.15
   Iso C170 CoA C38H64N7O17P3S1 + Glycerol-3-phosphate => CoA + 1-isoheptadecanoyl-sn-glycerol_3-phosphate  (cytosol)

60. CDP-diacylglycerol synthetase (n-C14:0) (rxn08307_c0), EC 2.7.7.41
   CTP + 1_2-ditetradecanoyl-sn-glycerol_3-phosphate <=> PPi + CDP-1_2-ditetradecanoylglycerol  (cytosol)
   Genes: mmp1698

61. Phosphatidylserine syntase (n-C14:0) (rxn09206_c0), EC 2.7.8.8
   L-Serine + CDP-1_2-ditetradecanoylglycerol => H + CMP + phosphatidylserine_ditetradecanoyl  (cytosol)
   Genes: mmp1171

62. FACOAL140(ISO) (rxn05247_c0), EC 6.2.1.3
   H + CoA + ATP + fa1 => PPi + AMP + Iso C140 CoA C35H58N7O17P3S1  (cytosol)
   Genes: mmp0566

63. FACOAL150(anteiso) (rxn05248_c0), EC 6.2.1.3
   H + CoA + ATP + fa4 => PPi + AMP + Anteiso C150 CoA C36H60N7O17P3S1  (cytosol)
   Genes: mmp0566

64. isopentadecanoyl-phosphatidate cytidylyltransferase (rxn10223_c0), EC 2.7.7.41
   CTP + 1_2-diisopentadecanoyl-sn-glycerol_3-phosphate <=> PPi + CDP-1_2-diisopentadecanoylglycerol  (cytosol)
   Genes: mmp1698

65. isopentadecanoyl-CDPdiacylglycerol-serine O-phosphatidyltransferase (rxn10229_c0), EC 2.7.8.8
   L-Serine + CDP-1_2-diisopentadecanoylglycerol => H + CMP + Diisopentadecanoylphosphatidylserine  (cytosol)
   Genes: mmp1171

66. palmitoyl-lipoteichoic acid synthesis (n=24), linked, N-acetylglucosamine substituted (rxn10307_c0), EC 2.7.8.-
   24 UDP-N-acetylglucosamine + Palmitoyllipoteichoic_acid_n=24__linked__unsubstituted <=> 24 UDP + Palmitoyllipoteichoic_acid_n=24__linked__N-acetyl-D-glucosamine  (cytosol)
   Genes: mmp1423

67. isotetradecanoyl-lipoteichoic acid synthesis (n=24), linked, N-acetylglucosamine substituted (rxn10312_c0), EC 2.7.8.-
   24 UDP-N-acetylglucosamine + Isotetradecanoyllipoteichoic_acid_n=24__linked__unsubstituted <=> 24 UDP + Isotetradecanoyllipoteichoic_acid_n=24__linked__N-acetyl-D-glucosamine  (cytosol)
   Genes: mmp1423

68. FACOAL170(anteiso) (rxn05251_c0), EC 6.2.1.3
   H + CoA + ATP + fa12 => PPi + AMP + Anteiso C170 CoA C38H64N7O17P3S1  (cytosol)
   Genes: mmp0566

69. anteisoheptadecanoyl-1-acylglycerol-3-phosphate O-acyltransferase (rxn10215_c0), EC 2.3.1.51
   Anteiso C170 CoA C38H64N7O17P3S1 + 1-anteisoheptadecanoyl-sn-glycerol_3-phosphate => CoA + 1_2-dianteisoheptadecanoyl-sn-glycerol_3-phosphate  (cytosol)

70. anteisoheptadecanoyl-phosphatidate cytidylyltransferase (rxn10221_c0), EC 2.7.7.41
   CTP + 1_2-dianteisoheptadecanoyl-sn-glycerol_3-phosphate <=> PPi + CDP-1_2-dianteisoheptadecanoylglycerol  (cytosol)
   Genes: mmp1698

71. anteisoheptadecanoyl-CDPdiacylglycerol-serine O-phosphatidyltransferase (rxn10227_c0), EC 2.7.8.8
   L-Serine + CDP-1_2-dianteisoheptadecanoylglycerol => H + CMP + Dianteisoheptadecanoylphosphatidylserine  (cytosol)
   Genes: mmp1171

72. anteisoheptadecanoyl-phosphatidylserine decarboxylase (rxn10233_c0), EC 4.1.1.65
   2 H + Dianteisoheptadecanoylphosphatidylserine => CO2 + Dianteisoheptadecanoylphosphatidylethanolamine  (cytosol)

73. anteisoheptadecanoyl-CDPdiacylglycerol:sn-glycerol-3-phosphate 3-phosphatidyltransferase (rxn10260_c0), EC 2.7.8.5
   CDP-1_2-dianteisoheptadecanoylglycerol + Glycerol-3-phosphate => CMP + Dianteisoheptadecanoylphosphatidylglycerophosphate  (cytosol)

74. anteisoheptadecanoyl-Phosphatidylglycerophosphate phosphohydrolase (rxn10266_c0), EC 3.1.3.27
   H2O + Dianteisoheptadecanoylphosphatidylglycerophosphate => H + Phosphate + Dianteisoheptadecanoylphosphatidylglycerol  (cytosol)
   Genes: mmp1631

75. anteisoheptadecanoyl-cardiolipin synthase (rxn10338_c0)
   2 Dianteisoheptadecanoylphosphatidylglycerol => Glycerol + Anteisoheptadecanoylcardiolipin_B._subtilis  (cytosol)

76. anteisoheptadecanoyl-glycerol-3-phosphate O-acyltransferase (rxn10206_c0), EC 2.3.1.15
   Anteiso C170 CoA C38H64N7O17P3S1 + Glycerol-3-phosphate => CoA + 1-anteisoheptadecanoyl-sn-glycerol_3-phosphate  (cytosol)

77. isoheptadecanoyl-lipoteichoic acid synthesis (n=24), linked, N-acetylglucosamine substituted (rxn10310_c0), EC 2.7.8.-
   24 UDP-N-acetylglucosamine + Isoheptadecanoyllipoteichoic_acid_n=24__linked__unsubstituted <=> 24 UDP + Isoheptadecanoyllipoteichoic_acid_n=24__linked__N-acetyl-D-glucosamine  (cytosol)
   Genes: mmp1423

78. Undecaprenyl-diphospho-N-acetylmuramoyl-(N-acetylglucosamine)- (rxn03406_c0), EC 6.3.1.2
   ATP + NH3 + Undecaprenyl-diphospho-N-acetylmuramoyl-N-acetylglucosamine-L-alanyl-D-glutamyl-L-lysyl-D-alanyl-D-alanine => H + Phosphate + ADP + Undecaprenyl-diphospho-N-acetylmuramoyl-N-acetylglucosamine-L-alanyl-D-glutaminyl-L-lysyl-D-alanyl-D-alanine  (cytosol)
   Genes: mmp1206

79. cpd00155 phosphorylase (rxn05740_c0)
   H + Phosphate + Glycogen <=> Glucose-1-phosphate + glycogenn-1  (cytosol)
   Genes: mmp1220

80. aminopeptidase (rxn12638_c0)
   H2O + gly-pro-L => H + Glycine + L-Proline  (cytosol)
   Genes: mmp1204 or mmp1444

81. aminopeptidase (rxn12643_c0), EC 3.4.13.18
   H2O + Ala-Leu => L-Alanine + L-Leucine  (cytosol)
   Genes: mmp1204 or mmp1444

82. CDP-diacylglycerol synthetase (n-C12:0) (rxn08306_c0), EC 2.7.7.41
   CTP + 1_2-didodecanoyl-sn-glycerol_3-phosphate <=> PPi + CDP-1_2-didodecanoylglycerol  (cytosol)
   Genes: mmp1698

83. Phosphatidylserine syntase (n-C12:0) (rxn09205_c0), EC 2.7.8.8
   L-Serine + CDP-1_2-didodecanoylglycerol => H + CMP + phosphatidylserine_didodecanoyl  (cytosol)
   Genes: mmp1171

84. fatty-acid--CoA ligase (octadecenoate) (rxn09448_c0)
   H + CoA + ATP + octadecenoate => PPi + AMP + Octadecenoyl-CoA  (cytosol)
   Genes: mmp0566

85. Fatty acid oxidation (double bond on odd num. carbon), peroxisomal (rxn09467_c0)
   8 CoA + 8 H2O + 8 NAD + 7 O2 + Octadecenoyl-CoA => 8 H + 9 Acetyl-CoA + 8 NADH + 7 H2O2  (cytosol)

86. rxn05938 (rxn05938_c0), EC 1.2.7.1
   H + CO2 + Acetyl-CoA + Fdred*2 <=> CoA + Pyruvate + Fdox*2  (cytosol)
   Genes: mmp1504 or mmp1502 or mmp1505 or mmp1507 or mmp1503 or mmp1506

87. 2-oxoglutarate synthase (rev) (rxn05939_c0), EC 1.2.7.3
   H + CO2 + Succinyl-CoA + Fdred*2 <=> CoA + 2-Oxoglutarate + Fdox*2  (cytosol)
   Genes: mmp1687 or (mmp1316 or mmp0305) or (mmp0306 or mmp0003) or mmp1315

88. Carbon monoxide dehydrogenase (CODH)
   2 H + CO2 + CoA + 5-Methyl-H4MPT + Fdred*2 <=> Acetyl-CoA + H2O + H4MPT + Fdox*2  (cytosol)
   Genes: mmp0979 and mmp0980 and mmp0981 and mmp0982 and mmp0983 and mmp0984 and mmp0985

89. b-ketoacyl synthetase (n-C14:0) (rxn05744_c0)
   17 H + Acetyl-CoA + 12 NADPH + 6 Malonyl-CoA => 6 CO2 + 7 CoA + 5 H2O + 12 NADP + Myristic_acid  (cytosol)

90. fatty acid synthase (n-C16:0) (rxn09433_c0)
   3 H + 2 NADPH + Myristic_acid + Malonyl-CoA => CO2 + CoA + H2O + 2 NADP + Palmitate  (cytosol)

91. fatty acid synthase (n-C18:0) (rxn09429_c0)
   3 H + 2 NADPH + Palmitate + Malonyl-CoA => CO2 + CoA + H2O + 2 NADP + Octadecanoate (n-C18:0)  (cytosol)

92. Lysophospholipase L2 (2-acylglycerophosphotidate, n-C18:0) (rxn08822_c0), EC 3.1.1.5
   H + Octadecanoate (n-C18:0) + Glycerol-3-phosphate => H2O + 2-octadecanoyl-sn-glycerol_3-phosphate  (cytosol)

93. Phospholipase A1 (phosphatidate, n-C18:0) (periplasm) (rxn09128_c0), EC 3.1.1.32
   H + Octadecanoate (n-C18:0) + 2-octadecanoyl-sn-glycerol_3-phosphate => H2O + 1_2-dioctadecanoyl-sn-glycerol_3-phosphate  (cytosol)
   Genes: mmp0276

94. CDP-diacylglycerol synthetase (n-C18:0) (rxn08311_c0), EC 2.7.7.41
   CTP + 1_2-dioctadecanoyl-sn-glycerol_3-phosphate <=> PPi + CDP-1_2-dioctadecanoylglycerol  (cytosol)
   Genes: mmp1698

95. Phosphatidylserine syntase (n-C18:0) (rxn09210_c0), EC 2.7.8.8
   L-Serine + CDP-1_2-dioctadecanoylglycerol => H + CMP + phosphatidylserine_dioctadecanoyl  (cytosol)
   Genes: mmp1171

96. Phosphatidylserine decarboxylase (n-C18:0) (rxn09202_c0), EC 4.1.1.65
   2 H + phosphatidylserine_dioctadecanoyl => CO2 + phosphatidylethanolamine_dioctadecanoyl  (cytosol)

97. Phosphatidylglycerol synthase (n-C18:0) (rxn09113_c0), EC 2.7.8.5
   CDP-1_2-dioctadecanoylglycerol + Glycerol-3-phosphate => CMP + Phosphatidylglycerophosphate_dioctadecanoyl  (cytosol)

98. phosphatidylglycerol phosphate phosphatase (n-C18:0) (rxn09106_c0), EC 3.1.3.27
   H2O + Phosphatidylglycerophosphate_dioctadecanoyl => H + Phosphate + Phosphatidylglycerol_dioctadecanoyl  (cytosol)
   Genes: mmp1631

99. stearoyl-cardiolipin synthase (rxn10336_c0)
   2 Phosphatidylglycerol_dioctadecanoyl => Glycerol + Stearoylcardiolipin_B._subtilis  (cytosol)

100. fatty acid synthase (n-C14:0) (rxn09437_c0)
   CO2 + CoA + H2O + 2 NADP + Myristic_acid => 3 H + 2 NADPH + ddca + Malonyl-CoA  (cytosol)

101. acyl-[acyl-carrier-protein] synthetase  (n-C12:0) (rxn08020_c0), EC 6.2.1.20
   H + ATP + ACP + ddca => PPi + AMP + Dodecanoyl-ACP  (cytosol)

102. 3-hydroxy-myristoyl-ACP synthesis (rxn10100_c0)
   2 H + NADPH + Malonyl-acyl-carrierprotein- + Dodecanoyl-ACP => CO2 + NADP + ACP + HMA  (cytosol)

103. C180SN (rxn10954_c0)
   7 CO2 + 8 H2O + 16 NADP + 7 ACP + Octadecanoyl-ACP => 23 H + 16 NADPH + 7 Malonyl-acyl-carrierprotein- + Acetoacetyl-ACP  (cytosol)

104. 5-methyl-hexanoyl-ACP:malonyl-[acyl-carrier-protein] C-acyltransferase (decarboxylating) (rxn05388_c0), EC 2.3.1.0
   H + 5-methyl-hexanoyl-ACP + Malonyl-acyl-carrierprotein- => CO2 + ACP + 7-methyl-3-oxo-octanoyl-ACP  (cytosol)
   Genes: mmp1211